# Biosynthesis of secondary metabolites - Epinephelus lanceolatus (giant grouper) (part 2 of 3)
KEGG pathway ely01110
Organism: Epinephelus lanceolatus (giant grouper) (Eukaryotes > Animals > Fishes > other Teleostei)
Derived from the reference map by orthology, which does not show that the pathway is active here.

Further reactions
- (9Z,12Z,15Z)-Octadecatrienoic acid <=> Stearidonic acid. (9Z,12Z,15Z)-Octadecatrienoic acid + Reduced acceptor + Oxygen <=> Stearidonic acid + Acceptor + 2 H2O (R07861, EC 1.14.19.-). Catalysed by acyl-CoA 6-desaturase (Delta-6 desaturase): fads2 (117262279).
- L-Aspartate <=> Oxaloacetate. L-Aspartate + 2-Oxoglutarate <=> Oxaloacetate + L-Glutamate (R00355, EC 2.6.1.1). Catalysed by aspartate aminotransferase, cytoplasmic: got1, got1l1, 117255221; aspartate aminotransferase, mitochondrial: got2b.
- Pyruvate <=> Phosphoenolpyruvate. ATP + Pyruvate <=> ADP + Phosphoenolpyruvate (R00200, EC 2.7.1.40). Catalysed by pyruvate kinase: pkma (117251218), pkmb (117262729), pklr (117266461).
- Pyruvate <=> Acetyl-CoA. Pyruvate + CoA + NAD+ <=> Acetyl-CoA + CO2 + NADH + H+ (R00209, EC 1.2.1.104). Catalysed by pyruvate dehydrogenase E1 component subunit alpha: 117260131, pdha1b (117264617), pdha1a (117271228); pyruvate dehydrogenase E1 component subunit beta: pdhb (117257159); dihydrolipoyl dehydrogenase: dld; pyruvate dehydrogenase E2 component (dihydrolipoyllysine-residue acetyltransferase): dlat (117270819).
- Oxaloacetate <=> Phosphoenolpyruvate. GTP + Oxaloacetate <=> GDP + Phosphoenolpyruvate + CO2 (R00431, EC 4.1.1.32). Catalysed by phosphoenolpyruvate carboxykinase (GTP): pck1 (117257490), pck2 (117264673).
- Oxaloacetate <=> Phosphoenolpyruvate. ITP + Oxaloacetate <=> IDP + Phosphoenolpyruvate + CO2 (R00726, EC 4.1.1.32). Catalysed by phosphoenolpyruvate carboxykinase (GTP): pck1, pck2.
- Sinapyl alcohol <=> Syringyl lignin (R03919, EC 1.11.1.7). Catalysed by peroxiredoxin 6: prdx6 (117253546), 117272300.
- 3,4-Dihydroxy-L-phenylalanine <=> Dopamine. 3,4-Dihydroxy-L-phenylalanine <=> Dopamine + CO2 (R02080, EC 4.1.1.28). Catalysed by aromatic-L-amino-acid/L-tryptophan decarboxylase: ddc.
- Dopamine <=> 3,4-Dihydroxyphenylacetaldehyde. Dopamine + H2O + Oxygen <=> 3,4-Dihydroxyphenylacetaldehyde + Ammonia + Hydrogen peroxide (R04300, EC 1.4.3.21, 1.4.3.4). Catalysed by monoamine oxidase: maoa (117251076), 117269978; primary-amine oxidase: 117268286, aoc2 (117268820).
- L-Tyrosine <=> 3-(4-Hydroxyphenyl)pyruvate. L-Tyrosine + H2O + Oxygen <=> 3-(4-Hydroxyphenyl)pyruvate + Ammonia + Hydrogen peroxide (R00729, EC 1.4.3.2). Catalysed by L-amino-acid oxidase: 117246507, 117246508, 117252548, il4i1 (117260093), 144458293, 144459696.
- L-Tyrosine <=> 3-(4-Hydroxyphenyl)pyruvate. L-Tyrosine + 2-Oxoglutarate <=> 3-(4-Hydroxyphenyl)pyruvate + L-Glutamate (R00734, EC 2.6.1.1, 2.6.1.5). Catalysed by tyrosine aminotransferase: tat; aspartate aminotransferase, cytoplasmic: got1, got1l1, 117255221; aspartate aminotransferase, mitochondrial: got2b.
- L-Tyrosine <=> Tyramine. L-Tyrosine <=> Tyramine + CO2 (R00736, EC 4.1.1.28). Catalysed by aromatic-L-amino-acid/L-tryptophan decarboxylase: ddc.
- L-Tyrosine <=> 3,4-Dihydroxy-L-phenylalanine. L-Tyrosine + Tetrahydrobiopterin + Oxygen <=> 3,4-Dihydroxy-L-phenylalanine + 4a-Hydroxytetrahydrobiopterin (R07212, EC 1.14.16.2). Catalysed by tyrosine 3-monooxygenase: th2 (117249390), th (117261762).
- Coniferyl alcohol <=> Guaiacyl lignin (R02596, EC 1.11.1.7). Catalysed by peroxiredoxin 6: prdx6, 117272300.
- 4-Coumaryl alcohol <=> p-Hydroxyphenyl lignin (R04007, EC 1.11.1.7). Catalysed by peroxiredoxin 6: prdx6, 117272300.
- Dimethylallyl diphosphate <=> tRNA containing 6-isopentenyladenosine. Dimethylallyl diphosphate + tRNA adenine <=> Diphosphate + tRNA containing 6-isopentenyladenosine (R01122, EC 2.5.1.75). Catalysed by tRNA dimethylallyltransferase: trit1 (117263213).
- Menaquinone <=> Menaquinol. Menaquinone + H+ + NADH <=> Menaquinol + NAD+ (R02964, EC 1.6.5.2). Catalysed by NAD(P)H dehydrogenase (quinone): 117251609, nqo1 (117251688).
- Menaquinol <=> 2,3-Epoxymenaquinone. 2,3-Epoxymenaquinone + Gla protein + H2O <=> Menaquinol + Gla protein precursor + CO2 + Oxygen (R09991, EC 4.1.1.90). Catalysed by vitamin K-dependent gamma-carboxylase: ggcx (117269650).
- Menaquinone <=> 2,3-Epoxymenaquinone. 2,3-Epoxymenaquinone + Dithiothreitol <=> Menaquinone + Oxidized dithiothreitol + H2O (R09992, EC 1.17.4.4). Catalysed by vitamin-K-epoxide reductase (warfarin-sensitive): vkorc1 (117246706), vkorc1l1 (117267407).
- Phylloquinol <=> Phylloquinone. Phylloquinone + NADH + H+ <=> Phylloquinol + NAD+ (R03816, EC 1.6.5.2). Catalysed by NAD(P)H dehydrogenase (quinone): 117251609, nqo1.
- Phylloquinone <=> Vitamin K1 epoxide. Phylloquinone + Oxidized dithiothreitol + H2O <=> Vitamin K1 epoxide + Dithiothreitol (R03511, EC 1.17.4.4). Catalysed by vitamin-K-epoxide reductase (warfarin-sensitive): vkorc1, vkorc1l1.
- Phylloquinol <=> Vitamin K1 epoxide. Gla protein + Vitamin K1 epoxide + H2O <=> Gla protein precursor + Phylloquinol + CO2 + Oxygen (R05144, EC 4.1.1.90). Catalysed by vitamin K-dependent gamma-carboxylase: ggcx.
- L-Histidine <=> Histamine. L-Histidine <=> Histamine + CO2 (R01167, EC 4.1.1.22). Catalysed by histidine decarboxylase: hdc (117256878).
- 2-Oxoglutarate <=> Succinyl-CoA. 2-Oxoglutarate + CoA + NAD+ <=> Succinyl-CoA + CO2 + NADH + H+ (R08549, EC 1.2.1.105). Catalysed by 2-oxoglutarate dehydrogenase E1 component: ogdhl (117248615), ogdha (117252938), ogdhb (117269719); dihydrolipoyl dehydrogenase: dld; 2-oxoglutarate dehydrogenase E2 component (dihydrolipoamide succinyltransferase): dlst (117267103), 117270722.
- L-Glutamate <=> L-Glutamyl 5-phosphate. ATP + L-Glutamate <=> ADP + L-Glutamyl 5-phosphate (R00239, EC 2.7.2.11). Catalysed by delta-1-pyrroline-5-carboxylate synthetase: aldh18a1 (117247027), 117248823.
- L-Glutamate <=> N-Acetyl-L-glutamate. Acetyl-CoA + L-Glutamate <=> CoA + N-Acetyl-L-glutamate (R00259, EC 2.3.1.1). Catalysed by N-acetylglutamate synthase: nags (117269062).
- Uroporphyrinogen I <=> Coproporphyrinogen I. Uroporphyrinogen I <=> Coproporphyrinogen I + 4 CO2 (R04972, EC 4.1.1.37). Catalysed by uroporphyrinogen decarboxylase: urod.
- Coproporphyrinogen III <=> Coproporphyrin III. Coproporphyrinogen III + 3 Oxygen <=> Coproporphyrin III + 3 Hydrogen peroxide (R04178, EC 1.3.3.15). Catalysed by protoporphyrinogen/coproporphyrinogen III oxidase: ppox.
- Heme <=> Biliverdin. Heme + 3 [Reduced NADPH---hemoprotein reductase] + 3 Oxygen <=> Biliverdin + CO + Fe2+ + 3 [Oxidized NADPH---hemoprotein reductase] + 3 H2O (R00311, EC 1.14.14.18). Catalysed by heme oxygenase 1: hmox1b (117254844), hmox1a (117268891); heme oxygenase 2: hmox2a (117254792), hmox2b (117268981).
- Heme <=> Heme O. Heme + H2O + trans,trans-Farnesyl diphosphate <=> Heme O + Diphosphate (R07411, EC 2.5.1.141). Catalysed by heme o synthase: cox10 (117247243).
- Heme O <=> Heme A. Heme O + H2O + 2 Acceptor <=> Heme A + 2 Reduced acceptor (R07412, EC 1.17.99.9). Catalysed by heme a synthase: cox15 (117248071).
- 3-Phospho-D-glycerate <=> 3-Phospho-D-glyceroyl phosphate. ATP + 3-Phospho-D-glycerate <=> ADP + 3-Phospho-D-glyceroyl phosphate (R01512, EC 2.7.2.3). Catalysed by phosphoglycerate kinase: pgk1 (117271006).
- 3-Phospho-D-glycerate <=> 3-Phosphonooxypyruvate. 3-Phospho-D-glycerate + NAD+ <=> 3-Phosphonooxypyruvate + NADH + H+ (R01513, EC 1.1.1.95). Catalysed by D-3-phosphoglycerate dehydrogenase / 2-oxoglutarate reductase: phgdh (117248921).
- L-Serine <=> Pyruvate. L-Serine <=> Pyruvate + Ammonia (R00220, EC 4.3.1.17, 4.3.1.19). Catalysed by threonine dehydratase: 117248039; L-serine/L-threonine ammonia-lyase: 117252874, sdsl (117266799).
- L-Serine <=> O-Phospho-L-serine. O-Phospho-L-serine + H2O <=> L-Serine + Orthophosphate (R00582, EC 3.1.3.3). Catalysed by phosphoserine phosphatase: psph (117259785).
- O-Phospho-L-serine <=> 3-Phosphonooxypyruvate. O-Phospho-L-serine + 2-Oxoglutarate <=> 3-Phosphonooxypyruvate + L-Glutamate (R04173, EC 2.6.1.52). Catalysed by phosphoserine aminotransferase: psat1 (117252251).
- L-Serine <=> L-Cysteine. L-Serine + Hydrogen sulfide <=> L-Cysteine + H2O (R00891, EC 4.2.1.22). Catalysed by cystathionine beta-synthase: 117255825.
- L-Serine <=> L-Cystathionine. L-Serine + L-Homocysteine <=> L-Cystathionine + H2O (R01290, EC 4.2.1.22). Catalysed by cystathionine beta-synthase: 117255825.
- L-Cystathionine <=> L-Cysteine. L-Cystathionine + H2O <=> L-Cysteine + Ammonia + 2-Oxobutanoate (R01001, EC 4.4.1.1). Catalysed by cystathionine gamma-lyase: cth (117254298).
- L-Cystathionine <=> L-Homocysteine. L-Cystathionine + H2O <=> L-Homocysteine + Ammonia + Pyruvate (R01286, EC 4.4.1.13). Catalysed by kynurenine---oxoglutarate transaminase / cysteine-S-conjugate beta-lyase / glutamine---phenylpyruvate transaminase: 117254487, 117269920, 117269974.
- L-Homocysteine <=> L-Methionine. 5-Methyltetrahydrofolate + L-Homocysteine <=> Tetrahydrofolate + L-Methionine (R00946, EC 2.1.1.13). Catalysed by 5-methyltetrahydrofolate--homocysteine methyltransferase: mtr (117247335).
- 2-Oxo-5-methylthiopentanoic acid <=> Homomethionine. 2-Oxo-5-methylthiopentanoic acid + L-Amino acid <=> Homomethionine + 2-Oxo acid (R08622, EC 2.6.1.-). Catalysed by branched-chain amino acid aminotransferase: bcat1, bcat2.
- L-Homocysteine <=> L-Methionine. Betaine + L-Homocysteine <=> N,N-Dimethylglycine + L-Methionine (R02821, EC 2.1.1.5). Catalysed by betaine-homocysteine S-methyltransferase: 117251874, 117251875, 117252237, 117252925, 117252926, 117269200.
- L-Homocysteine <=> L-Methionine. S-Methyl-L-methionine + L-Homocysteine <=> 2 L-Methionine (R11063, EC 2.1.1.10). Catalysed by homocysteine S-methyltransferase: zgc:172121 (117254067).
- D-Glycerate <=> 2-Phospho-D-glycerate. D-Glycerate + ATP <=> 2-Phospho-D-glycerate + ADP (R08572, EC 2.7.1.165). Catalysed by glycerate 2-kinase: glyctk (117256582).
- 2-Phospho-D-glycerate <=> Phosphoenolpyruvate. 2-Phospho-D-glycerate <=> Phosphoenolpyruvate + H2O (R00658, EC 4.2.1.11). Catalysed by enolase 1/2/3: eno3 (117245878), eno1b (117257449), eno1a (117258482), 117263891, 117266484; enolase 4: eno4 (117258083).
- 2-Phospho-D-glycerate <=> 3-Phospho-D-glycerate (R01518, EC 5.4.2.11). Catalysed by 2,3-bisphosphoglycerate-dependent phosphoglycerate mutase: 117248825, pgam1b (117255391), pgam2 (117269329); bisphosphoglycerate/phosphoglycerate mutase: bpgm (117261671).
- Ammonia <=> L-Glutamine. L-Glutamine + H2O <=> L-Glutamate + Ammonia (R00256, EC 3.5.1.2, 6.3.5.5). Catalysed by glutaminase: glsb (117249517), glsa (117250178), gls2b (117256619), gls2a (117258039), glsl (117261756); carbamoyl-phosphate synthase / aspartate carbamoyltransferase / dihydroorotase: cad.
- L-Proline <=> (S)-1-Pyrroline-5-carboxylate. L-Proline + NAD+ <=> (S)-1-Pyrroline-5-carboxylate + NADH + H+ (R01248, EC 1.5.1.2). Catalysed by pyrroline-5-carboxylate reductase: pycr3 (117246631), pycr1b (117254540), pycr1a (117268082).
- L-Proline <=> (S)-1-Pyrroline-5-carboxylate. L-Proline + NADP+ <=> (S)-1-Pyrroline-5-carboxylate + NADPH + H+ (R01251, EC 1.5.1.2). Catalysed by pyrroline-5-carboxylate reductase: pycr3, pycr1b, pycr1a.
- L-Proline <=> (S)-1-Pyrroline-5-carboxylate. L-Proline + Quinone <=> (S)-1-Pyrroline-5-carboxylate + Hydroquinone (R01253, EC 1.5.5.2). Catalysed by proline dehydrogenase: prodha (117269240).
- ATP + Glycerol <=> ADP + sn-Glycerol 3-phosphate (R00847, EC 2.7.1.30). Catalysed by glycerol kinase: gk (117250165), 117251064.
- ATP + Glycerone <=> ADP + Glycerone phosphate (R01011, EC 2.7.1.29). Catalysed by triose/dihydroxyacetone kinase / FAD-AMP lyase (cyclizing): tkfc (117246081).
- ADP <=> ATP. ATP + H2O <=> ADP + Orthophosphate (R00086, EC 3.6.1.15, 3.6.1.5). Catalysed by apyrase: entpd1 (117247163), entpd3 (117265750); nucleoside-triphosphatase: ntpcr (117248052).
- ATP + 1-Acylglycerol <=> ADP + 1-Acyl-sn-glycerol 3-phosphate (R02757, EC 2.7.1.94). Catalysed by acylglycerol kinase: agk (117261922).
- Links 1-Acylglycerol and Glycerol. 1-Acylglycerol + H2O <=> Glycerol + Fatty acid (R01351, EC 3.1.1.23). Catalysed by acylglycerol lipase: mgll (117258781); abhydrolase domain-containing protein 16A: abhd16a (117265554).
- Links Glycerol and D-Glyceraldehyde. Glycerol + NAD+ <=> D-Glyceraldehyde + NADH + H+ (R01036, EC 1.1.1.21). Catalysed by aldehyde reductase: 117248943.
- Links D-Glyceraldehyde and D-Glycerate. D-Glyceraldehyde + NAD+ + H2O <=> D-Glycerate + NADH + H+ (R01752, EC 1.2.1.3). Catalysed by aldehyde dehydrogenase (NAD+): aldh3a2b, aldh3a2a, 117260182, 117264679, aldh16a1; aldehyde dehydrogenase family 9 member A1: 117254436, 117254503, aldh9a1b; aldehyde dehydrogenase family 7 member A1: aldh7a1.
- Links Glycerol and Triacylglycerol. Glycerol + Fatty acid <=> Triacylglycerol (R01350, EC 3.1.1.34). Catalysed by lipoprotein lipase: lpl2a (117254214), lpla (117254432).
- Links Triacylglycerol and 1,2-Diacyl-sn-glycerol. Triacylglycerol + H2O <=> 1,2-Diacyl-sn-glycerol + Fatty acid (R02250, EC 3.1.1.3). Catalysed by bile salt-stimulated lipase: 117252194, 117269379, cel.2 (117269433); patatin-like phospholipase domain-containing protein 3: pnpla3 (117249276); pancreatic lipase-related protein 1: 117248582; patatin-like phospholipase domain-containing protein 2: pnpla1 (117258923), 117261910, 117262194, pnpla2 (117262738); hepatic triacylglycerol lipase: lipca (117252715); endothelial lipase: lipg (117253140).
- 1,2-Diacyl-sn-glycerol <=> Phosphatidate. Phosphatidate + H2O <=> 1,2-Diacyl-sn-glycerol + Orthophosphate (R02239, EC 3.1.3.4). Catalysed by phospholipid phosphatase: 117251873, plpp2b (117254096), plpp3 (117254211), 117255053, plpp2a (117267528), ppap2d (117268905), plpp1a (117269630), 117272018; phosphatidate phosphatase LPIN: lpin1a (117256038), zgc:123305 (117256388), 117264279, lpin1b (117270288), lpin2 (117272002); diacylglycerol diphosphate phosphatase / phosphatidate phosphatase: plpp4 (117247874), plpp5 (117252065).
- Phosphatidylserine <=> Phosphatidylethanolamine. Phosphatidylserine <=> Phosphatidylethanolamine + CO2 (R02055, EC 4.1.1.65). Catalysed by phosphatidylserine decarboxylase: pisd (117269991).
- Phosphatidylethanolamine <=> Phosphatidate. Phosphatidylethanolamine + H2O <=> Ethanolamine + Phosphatidate (R02051, EC 3.1.4.4). Catalysed by phospholipase D1/2: pld1b (117264819), pld1a (117266952), pld2 (117268540); phospholipase D3/4: pld3 (117259131), pld7 (117261127), pld4 (117267024).
- Phosphatidate <=> CDP-diacylglycerol. CTP + Phosphatidate <=> Diphosphate + CDP-diacylglycerol (R01799, EC 2.7.7.41). Catalysed by phosphatidate cytidylyltransferase: cds2 (117252676), cds1 (117252798).
- Phosphatidylcholine <=> Phosphatidate. Phosphatidylcholine + H2O <=> Phosphatidate + Choline (R01310, EC 3.1.4.4). Catalysed by phospholipase D1/2: pld1b, pld1a, pld2; phospholipase D3/4: pld3, pld7, pld4.
- Phosphatidate <=> 1-Acyl-sn-glycerol 3-phosphate. Phosphatidate + CoA <=> 1-Acyl-sn-glycerol 3-phosphate + Acyl-CoA (R02241, EC 2.3.1.51). Catalysed by lysophosphatidate acyltransferase: agpat2 (117270009); lysocardiolipin and lysophospholipid acyltransferase: lclat1 (117266722); lysophospholipid acyltransferase 1/2: mboat1 (117266527), mboat2a (117267290), mboat2b (117270966); lysophosphatidic acid acyltransferase / lysophosphatidylinositol acyltransferase: agpat4 (117248814), agpat3 (117251266); lysophosphatidiate acyltransferase: agpat5 (117248606).
- 1,2-Diacyl-sn-glycerol <=> Phosphatidate. ATP + 1,2-Diacyl-sn-glycerol <=> ADP + Phosphatidate (R02240, EC 2.7.1.107). Catalysed by diacylglycerol kinase (ATP): 117245777, dgki (117249429), dgkza (117249896), dgkh (117251250), dgkg (117251683), dgke (117255356), dgkab (117256232), dgkaa (117258561), dgkd (117259631), dgkq (117261231), dgkzb (117262473), dgkb (117266449).
- Links Triacylglycerol and 1,2-Diacyl-sn-glycerol. Triacylglycerol + CoA <=> 1,2-Diacyl-sn-glycerol + Acyl-CoA (R02251, EC 2.3.1.20). Catalysed by diacylglycerol O-acyltransferase 1: 117261683, dgat1a (117263703), dgat1b (117265232); diacylglycerol O-acyltransferase 2: dgat2 (117246453), mogat3b (117264098).
- Phosphatidylcholine <=> (9Z,12Z,15Z)-Octadecatrienoic acid. Phosphatidylcholine + H2O <=> 1-Acyl-sn-glycero-3-phosphocholine + (9Z,12Z,15Z)-Octadecatrienoic acid (R07859, EC 3.1.1.4). Catalysed by secretory phospholipase A2: pla2g12b (117248811), pla2g12a (117250978), 117252739, 117252894, pla2g1b (117252896), 117255007, proca1 (117259417), pla2g10 (117268647), pla2g3 (117269526), 117270055, 117270150; phospholipase B1, membrane-associated: 117270442; cytosolic phospholipase A2: pla2g4ab (117254190), 117268534; calcium-independent phospholipase A2: pla2g6 (117255594); HRAS-like suppressor 3: 117266911.
- Phosphatidylcholine <=> (9Z,12Z,15Z)-Octadecatrienoic acid. Phosphatidylcholine + H2O <=> 2-Acyl-sn-glycero-3-phosphocholine + (9Z,12Z,15Z)-Octadecatrienoic acid (R07860, EC 3.1.1.32). Catalysed by HRAS-like suppressor 3: 117266911.
- Phosphatidylethanolamine <=> 1,2-Diacyl-sn-glycerol. Phosphatidylethanolamine + H2O <=> 1,2-Diacyl-sn-glycerol + Ethanolamine phosphate (R02052, EC 3.1.4.62). Catalysed by ceramide phosphoethanolamine synthase / phosphatidylethanolamine phospholipase C: samd8b (117247171), 117247866.
- Phosphatidylethanolamine <=> Phosphatidyl-N-methylethanolamine. S-Adenosyl-L-methionine + Phosphatidylethanolamine <=> S-Adenosyl-L-homocysteine + Phosphatidyl-N-methylethanolamine (R02056, EC 2.1.1.17). Catalysed by phosphatidylethanolamine/phosphatidyl-N-methylethanolamine N-methyltransferase: pemt (117246667).
- Phosphatidyl-N-methylethanolamine <=> Phosphatidyl-N-dimethylethanolamine. S-Adenosyl-L-methionine + Phosphatidyl-N-methylethanolamine <=> S-Adenosyl-L-homocysteine + Phosphatidyl-N-dimethylethanolamine (R03424, EC 2.1.1.71). Catalysed by phosphatidylethanolamine/phosphatidyl-N-methylethanolamine N-methyltransferase: pemt.
- Phosphatidyl-N-dimethylethanolamine <=> Phosphatidylcholine. S-Adenosyl-L-methionine + Phosphatidyl-N-dimethylethanolamine <=> S-Adenosyl-L-homocysteine + Phosphatidylcholine (R01320, EC 2.1.1.71). Catalysed by phosphatidylethanolamine/phosphatidyl-N-methylethanolamine N-methyltransferase: pemt.
- Phosphatidylethanolamine <=> 1,2-Diacyl-sn-glycerol. CDP-ethanolamine + 1,2-Diacyl-sn-glycerol <=> CMP + Phosphatidylethanolamine (R02057, EC 2.7.8.1). Catalysed by ethanolaminephosphotransferase: selenoi (117270958); choline/ethanolamine phosphotransferase: cept1b (117256928).
- Phosphatidylserine <=> Phosphatidylethanolamine. Phosphatidylethanolamine + L-Serine <=> Phosphatidylserine + Ethanolamine (R07376, EC 2.7.8.29). Catalysed by phosphatidylserine synthase 2: ptdss2 (117262780).
- ADP <=> ATP. ATP + NDP <=> ADP + Nucleoside triphosphate (R00331, EC 2.7.4.6). Catalysed by nucleoside-diphosphate kinase: 117247550, nme7 (117254337), nme3 (117267715), nme4 (117267764), 117269096, nme6 (117270302); adenylate/nucleoside-diphosphate kinase: ak9 (117270550).
- L-Ornithine <=> L-Glutamate 5-semialdehyde. L-Ornithine + 2-Oxoglutarate <=> L-Glutamate 5-semialdehyde + L-Glutamate (R00667, EC 2.6.1.13). Catalysed by ornithine--oxo-acid transaminase: oat (117247202).
- L-Glutamate 5-semialdehyde <=> L-Glutamyl 5-phosphate. L-Glutamate 5-semialdehyde + Orthophosphate + NADP+ <=> L-Glutamyl 5-phosphate + NADPH + H+ (R03313, EC 1.2.1.41). Catalysed by delta-1-pyrroline-5-carboxylate synthetase: aldh18a1, 117248823.
- N-Methylputrescine <=> 1-Methylpyrrolinium. N-Methylputrescine + Oxygen + H+ <=> 1-Methylpyrrolinium + Hydrogen peroxide + Ammonia (R04027, EC 1.4.3.21). Catalysed by primary-amine oxidase: 117268286, aoc2.
- S-Adenosylmethioninamine + Putrescine <=> Spermidine. S-Adenosylmethioninamine + Putrescine <=> 5'-Methylthioadenosine + Spermidine (R01920, EC 2.5.1.16). Catalysed by spermidine synthase: srm (117257742).
- sn-Glycerol 3-phosphate <=> Glycerone phosphate. sn-Glycerol 3-phosphate + NAD+ <=> Glycerone phosphate + NADH + H+ (R00842, EC 1.1.1.8). Catalysed by glycerol-3-phosphate dehydrogenase (NAD+): 117258704.
- sn-Glycerol 3-phosphate <=> Glycerone phosphate. sn-Glycerol 3-phosphate + FAD <=> Glycerone phosphate + FADH2 (R00848, EC 1.1.5.3). Catalysed by glycerol-3-phosphate dehydrogenase: gpd2 (117250028).
- sn-Glycerol 3-phosphate <=> 1-Acyl-sn-glycerol 3-phosphate. sn-Glycerol 3-phosphate + Acyl-CoA <=> 1-Acyl-sn-glycerol 3-phosphate + CoA (R00851, EC 2.3.1.15). Catalysed by glycerol-3-phosphate O-acyltransferase 1/2: gpam (117247225), gpat2 (117252360); glycerol-3-phosphate O-acyltransferase 3/4: agpat9l (117251905), 117252914, gpat4 (117269453), gpat3 (117269795).
- D-Ribulose 5-phosphate <=> D-Xylulose 5-phosphate (R01529, EC 5.1.3.1). Catalysed by ribulose-phosphate 3-epimerase: rpe (117249352).
- 4-Hydroxy-3-polyprenylbenzoate <=> 3,4-Dihydroxy-5-polyprenylbenzoate. 4-Hydroxy-3-polyprenylbenzoate + 2 Reduced [2Fe-2S] ferredoxin + Oxygen + 2 H+ <=> 3,4-Dihydroxy-5-polyprenylbenzoate + 2 Oxidized [2Fe-2S] ferredoxin + H2O (R08770, EC 1.14.15.45). Catalysed by 4-hydroxy-3-polyprenylbenzoate 5-hydroxylase / 2-methoxy-6-polyprenylphenol 4-hydroxylase: coq6 (117266992).
- 3,4-Dihydroxy-5-polyprenylbenzoate <=> 3-Methoxy-4-hydroxy-5-polyprenylbenzoate. 3,4-Dihydroxy-5-polyprenylbenzoate + S-Adenosyl-L-methionine <=> 3-Methoxy-4-hydroxy-5-polyprenylbenzoate + S-Adenosyl-L-homocysteine (R08771, EC 2.1.1.114). Catalysed by polyprenyldihydroxybenzoate methyltransferase / 3-demethylubiquinol 3-O-methyltransferase: coq3 (117265536).
- 3-Methoxy-4-hydroxy-5-polyprenylbenzoate <=> 2-Polyprenyl-6-methoxyphenol. 3-Methoxy-4-hydroxy-5-polyprenylbenzoate <=> 2-Polyprenyl-6-methoxyphenol + CO2 (R08772, EC 4.1.1.130). Catalysed by 4-hydroxy-3-methoxy-5-polyprenylbenzoate decarboxylase: coq4 (117269358).
- 2-Polyprenyl-6-methoxyphenol <=> 2-Polyprenyl-6-methoxy-1,4-benzoquinone. 2-Polyprenyl-6-methoxyphenol + Oxygen <=> 2-Polyprenyl-6-methoxy-1,4-benzoquinone + H2O (R08773, EC 1.14.13.-). Catalysed by 4-hydroxy-3-polyprenylbenzoate 5-hydroxylase / 2-methoxy-6-polyprenylphenol 4-hydroxylase: coq6.
- 2-Polyprenyl-6-methoxy-1,4-benzoquinone <=> 2-Polyprenyl-3-methyl-6-methoxy-1,4-benzoquinone. 2-Polyprenyl-6-methoxy-1,4-benzoquinone + S-Adenosyl-L-methionine <=> 2-Polyprenyl-3-methyl-6-methoxy-1,4-benzoquinone + S-Adenosyl-L-homocysteine (R08774). Catalysed by 2-methoxy-6-polyprenyl-1,4-benzoquinol methylase: coq5.
- 2-Polyprenyl-3-methyl-6-methoxy-1,4-benzoquinone <=> 2-Polyprenyl-3-methyl-5-hydroxy-6-methoxy-1,4-benzoquinone. 2-Polyprenyl-3-methyl-6-methoxy-1,4-benzoquinone + Reduced acceptor + Oxygen <=> 2-Polyprenyl-3-methyl-5-hydroxy-6-methoxy-1,4-benzoquinone + Acceptor + H2O (R08775, EC 1.14.13.-). Catalysed by 3-demethoxyubiquinol 3-hydroxylase: coq7.
- 2-Polyprenyl-3-methyl-5-hydroxy-6-methoxy-1,4-benzoquinone <=> Ubiquinone. 2-Polyprenyl-3-methyl-5-hydroxy-6-methoxy-1,4-benzoquinone + S-Adenosyl-L-methionine <=> Ubiquinone + S-Adenosyl-L-homocysteine (R08781, EC 2.1.1.64). Catalysed by polyprenyldihydroxybenzoate methyltransferase / 3-demethylubiquinol 3-O-methyltransferase: coq3.
- 2-Polyprenyl-3-methyl-6-methoxy-1,4-benzoquinone <=> 2-Polyprenyl-3-methyl-5-hydroxy-6-methoxy-1,4-benzoquinone. 2-Polyprenyl-3-methyl-6-methoxy-1,4-benzoquinone + NADH + Oxygen <=> 2-Polyprenyl-3-methyl-5-hydroxy-6-methoxy-1,4-benzoquinone + NAD+ + H2O (R13408, EC 1.14.13.253). Catalysed by 3-demethoxyubiquinone 3-hydroxylase (NADH): coq7.
- D-Fructose 6-phosphate <=> D-Fructose 1,6-bisphosphate. ATP + D-Fructose 6-phosphate <=> ADP + D-Fructose 1,6-bisphosphate (R00756, EC 2.7.1.11). Catalysed by 6-phosphofructokinase 1: pfkla (117251479), pfkmb (117256183), pfkma (117258665), pfkpa (117264372), 117272085.
- D-Fructose 1,6-bisphosphate <=> Glycerone phosphate + D-Glyceraldehyde 3-phosphate (R01068, EC 4.1.2.13). Catalysed by fructose-bisphosphate aldolase, class I: aldoab (117247652), 117250384, aldoca (117259104), aldob (117261505), aldocb (117268214), 117268228.
- D-Glyceraldehyde 3-phosphate <=> Glycerone phosphate (R01015, EC 5.3.1.1). Catalysed by triosephosphate isomerase (TIM): tpi1a (117263108), tpi1b (117266284).
- D-Glyceraldehyde 3-phosphate <=> 3-Phospho-D-glyceroyl phosphate. D-Glyceraldehyde 3-phosphate + Orthophosphate + NAD+ <=> 3-Phospho-D-glyceroyl phosphate + NADH + H+ (R01061, EC 1.2.1.12). Catalysed by glyceraldehyde 3-phosphate dehydrogenase (phosphorylating): 117263871, gapdh (117266102); glyceraldehyde-3-phosphate dehydrogenase (phosphorylating), spermatogenic: gapdhs (117265596).
- D-Ribose 5-phosphate <=> 5-Phospho-alpha-D-ribose 1-diphosphate. ATP + D-Ribose 5-phosphate <=> AMP + 5-Phospho-alpha-D-ribose 1-diphosphate (R01049, EC 2.7.6.1). Catalysed by ribose-phosphate pyrophosphokinase: 117255611, prps1b (117261426).
- D-Ribose 5-phosphate <=> D-Ribulose 5-phosphate (R01056, EC 5.3.1.6). Catalysed by ribose 5-phosphate isomerase A: rpia (117267236).
- D-Glyceraldehyde 3-phosphate + Sedoheptulose 7-phosphate <=> D-Erythrose 4-phosphate + D-Fructose 6-phosphate. Sedoheptulose 7-phosphate + D-Glyceraldehyde 3-phosphate <=> D-Erythrose 4-phosphate + D-Fructose 6-phosphate (R08575, EC 2.2.1.2). Catalysed by transaldolase: taldo1 (117252777).
- D-Fructose 6-phosphate <=> D-Fructose 1,6-bisphosphate. D-Fructose 1,6-bisphosphate + H2O <=> D-Fructose 6-phosphate + Orthophosphate (R00762, EC 3.1.3.11). Catalysed by fructose-1,6-bisphosphatase I: 117251881, fbp2 (117253221), fbp1b (117269207).
- L-2-Aminoadipate <=> 2-Oxoadipate. L-2-Aminoadipate + 2-Oxoglutarate <=> 2-Oxoadipate + L-Glutamate (R01939, EC 2.6.1.39). Catalysed by kynurenine/2-aminoadipate aminotransferase: aadat (117272726).
- 2-Oxoadipate <=> Glutaryl-CoA. 2-Oxoadipate + CoA + NAD+ <=> Glutaryl-CoA + CO2 + NADH + H+ (R01933, EC 1.2.1.-). Catalysed by dihydrolipoyl dehydrogenase: dld; 2-oxoglutarate dehydrogenase E2 component (dihydrolipoamide succinyltransferase): dlst, 117270722; 2-oxoadipate dehydrogenase E1 component: dhtkd1 (117262481).
